2702.523 (emmamglass/bacterialvaginosis_interactions): Sphingolipid metabolism
Organism: Gardnerella vaginalis
6 reactions and 7 genes.
The model file names no subsystems; reactions are grouped by the subsystem or pathway that their identifiers have in BiGG, VMH, KEGG or MetaCyc, so a group may be only a fragment of its pathway.
The model names genes by KEGG entries, such as lrs:PX52LOC_03356. These are probably homologs, not this organism's own genes.

- LacCer + H2O <-> alpha-D-Galactose + Glucocerebroside in the cytosol. R06099 (EC 3.2.1.23), encoded by lrs:PX52LOC_03356 or gvh:HMPREF9231_1385 or tit:Thit_0052 or alus:STSP2_02529.
- Sulfatide + H2O <-> Cerebroside + Sulfate + H+ in the cytosol. Sulfatide sulfohydrolase (EC 3.1.6.1, 3.1.6.8), encoded by vir:X953_15095.
- 5-acetamido-3,5-dideoxy-D-glycero-beta-D-galacto-non-2-ulopyranosonate + Cerebroside <-> GM4 + H2O in the cytosol. Acylneuraminyl hydrolase (EC 3.2.1.18), encoded by gvh:HMPREF9231_0063 or erm:EYR00_12930.
- L-Serine + H+ + Palmitoyl-CoA <-> 3-Dehydrosphinganine + CoA + CO2 in the cytosol. Palmitoyl-CoA:L-serine C-palmitoyltransferase (decarboxylating) (EC 2.3.1.50), no gene assigned.
- NADP + Sphinganine <-> NADPH + H+ + 3-Dehydrosphinganine in the cytosol. Sphinganine:NADP+ 3-oxidoreductase (EC 1.1.1.102), no gene assigned.
- Sphinganine + ATP <-> Sphinganine 1-phosphate + ADP + H+ in the cytosol. ATP:sphinganine 1-phosphotransferase (EC 2.7.1.91), no gene assigned.